Pathway: Vitamin B6 metabolism - Xanthomonas citri subsp. citri UI6
KEGG pathway xcj00750
Organism: Xanthomonas citri subsp. citri UI6 (Prokaryotes > Bacteria > other Gammaproteobacteria > Xanthomonas)
The steps and any description are KEGG's general ones. This genome's genes are matched to them by orthology.
Class: Metabolism > Metabolism of cofactors and vitamins

Pyridoxal phosphate biosynthesis, erythrose-4P => pyridoxal-P (module M00124, partly present)
1) D-Erythrose 4-phosphate <=> 4-Phospho-D-erythronate. Reaction R01825. No gene is listed for this step.
2) 4-Phospho-D-erythronate <=> 2-Oxo-3-hydroxy-4-phosphobutanoate. Reaction R04210. No gene is listed for this step.
3) 2-Oxo-3-hydroxy-4-phosphobutanoate <=> O-Phospho-4-hydroxy-L-threonine. O-Phospho-4-hydroxy-L-threonine + 2-Oxoglutarate <=> 2-Oxo-3-hydroxy-4-phosphobutanoate + L-Glutamate (R05085, EC 2.6.1.52). Catalysed by phosphoserine aminotransferase: J158_01797.
4) O-Phospho-4-hydroxy-L-threonine => 2-Amino-3-oxo-4-phosphonooxybutyrate. O-Phospho-4-hydroxy-L-threonine + NAD+ <=> 2-Amino-3-oxo-4-phosphonooxybutyrate + NADH + H+ (R05681, EC 1.1.1.262). Catalysed by 4-hydroxythreonine-4-phosphate dehydrogenase: J158_00988.
5) 2-Amino-3-oxo-4-phosphonooxybutyrate => 3-Amino-2-oxopropyl phosphate. 2-Amino-3-oxo-4-phosphonooxybutyrate <=> 3-Amino-2-oxopropyl phosphate + CO2 (R07406, EC 1.1.1.262). Catalysed by 4-hydroxythreonine-4-phosphate dehydrogenase: J158_00988.
6) 3-Amino-2-oxopropyl phosphate => Pyridoxine phosphate. 3-Amino-2-oxopropyl phosphate + 1-Deoxy-D-xylulose 5-phosphate <=> Pyridoxine phosphate + Orthophosphate + 2 H2O (R05838, EC 2.6.99.2). Catalysed by pyridoxine 5-phosphate synthase: J158_00123.
7) Pyridoxine phosphate => Pyridoxal phosphate. Pyridoxine phosphate + Oxygen <=> Hydrogen peroxide + Pyridoxal phosphate (R00278, EC 1.4.3.5). Catalysed by pyridoxamine 5'-phosphate oxidase: J158_03174.

Further reactions
* O-Phospho-4-hydroxy-L-threonine => 4-Hydroxy-L-threonine. O-Phospho-4-hydroxy-L-threonine + H2O <=> 4-Hydroxy-L-threonine + Orthophosphate (R05086, EC 4.2.3.1). Catalysed by threonine synthase: J158_01967.
* Pyridoxal => Pyridoxal phosphate. ATP + Pyridoxal <=> ADP + Pyridoxal phosphate (R00174, EC 2.7.1.35). Catalysed by pyridoxine kinase: J158_01671.
* Pyridoxine <=> Pyridoxal. Pyridoxine + Oxygen <=> Pyridoxal + Hydrogen peroxide (R01711, EC 1.4.3.5). Catalysed by pyridoxamine 5'-phosphate oxidase: J158_03174.
* Pyridoxine => Pyridoxine phosphate. ATP + Pyridoxine <=> ADP + Pyridoxine phosphate (R01909, EC 2.7.1.35). Catalysed by pyridoxine kinase: J158_01671.
* Pyridoxamine phosphate => Pyridoxal phosphate. Pyridoxamine phosphate + H2O + Oxygen <=> Pyridoxal phosphate + Ammonia + Hydrogen peroxide (R00277, EC 1.4.3.5). Catalysed by pyridoxamine 5'-phosphate oxidase: J158_03174.
* Pyridoxamine <=> Pyridoxal. Pyridoxamine + H2O + Oxygen <=> Pyridoxal + Ammonia + Hydrogen peroxide (R01710, EC 1.4.3.5). Catalysed by pyridoxamine 5'-phosphate oxidase: J158_03174.
* Pyridoxamine => Pyridoxamine phosphate. ATP + Pyridoxamine <=> ADP + Pyridoxamine phosphate (R02493, EC 2.7.1.35). Catalysed by pyridoxine kinase: J158_01671.
